Glyoxylate and dicarboxylate metabolism in Streptococcus mutans GS-5
Subsystem of Path2Models BMID000000142789, a genome-scale metabolic model of Streptococcus mutans GS-5. It holds 9 reactions and 10 genes.
The model assigns no subsystems; reactions are grouped by the KEGG pathway of their KEGG reaction, so a group may be only a fragment of its pathway. Arrows are two-way because the pipeline did not curate directions.

reaction | equation | compartment | EC | gene rule | PMID
MNXR30609_i: isocitrate hydro-lyase (cis-aconitate-forming) | H2O + cis-aconitate(3-) ⇌ isocitrate(3-) | intracellular | 4.2.1.3 | SMUGS5_02955 | -
MNXR443_i: citrate hydro-lyase (cis-aconitate-forming) | H2O + cis-aconitate(3-) ⇌ citrate | intracellular | 4.2.1.3, 4.2.1.4 | SMUGS5_02955 | -
MNXR1298_i: acetyl-CoA:oxaloacetate C-acetyltransferase (thioester-hydrolysing) | H2O + acetyl-CoA(4-) + oxaloacetate ⇌ H(+) + CoA + citrate | intracellular | 2.3.3.1, 2.3.3.3, 4.1.3.7 | SMUGS5_02960 or SMUGS5_04520 or SMUGS5_04525 or SMUGS5_04530 | -
MNXR32767_i: L-Glutamate:ammonia ligase (ADP-forming) | H(+) + L-glutamine zwitterion + ADP + phosphate ⇌ NH4(+) + ATP + L-glutamate | intracellular | 6.3.1.2 | SMUGS5_01505 | -
MNXR2756_i: ATP:(R)-glycerate 3-phosphotransferase | H(+) + 3-phospho-D-glycerate + ADP ⇌ D-glycerate + ATP | intracellular | 2.7.1.31 | SMUGS5_05575 | -
MNXR3998_i: Oxalate carboxy-lyase | H(+) + oxalate(2-) ⇌ CO(2) + formate | intracellular | 4.1.1.2 | SMUGS5_00600 | -
MNXR4193_i: 2-Phosphoglycolate phosphohydrolase | H2O + 2-phosphonatoglycolate(3-) ⇌ glycolate + phosphate | intracellular | 3.1.3.18 | SMUGS5_05585 | -
MNXR2619_i: 5,10-Methylenetetrahydrofolate:glycine hydroxymethyltransferase | (6R)-5,10-methylenetetrahydrofolate + H2O + glycine ⇌ L-serine + (6S)-5,6,7,8-tetrahydrofolate | intracellular | 2.1.2.1 | SMUGS5_04780 | -
MNXR5465_i: L-Serine:glyoxylate aminotransferase | L-serine + glyoxylate ⇌ glycine + 3-hydroxypyruvate | intracellular | 2.6.1.45 | SMUGS5_04780 | -

Genes: SMUGS5_02955, SMUGS5_02960, SMUGS5_04520, SMUGS5_04525, SMUGS5_04530, SMUGS5_01505, SMUGS5_05575, SMUGS5_04780, SMUGS5_00600, SMUGS5_05585